Lysine biosynthesis in an organism or community that the file does not name
Subsystem of 1496.2545.PATRIC.KEGGprot.bhi (csbl/cdifficile_diet_interactions), a genome-scale metabolic model of an organism or community that the file does not name. It holds 12 reactions and 36 genes.
The model file names no subsystems; reactions are grouped by the subsystem or pathway that their identifiers have in BiGG, VMH, KEGG or MetaCyc, so a group may be only a fragment of its pathway.
Identifiers like lacy:A4V08_35160 are KEGG genes, often of other species, which seem to stand in for this genome's matching genes.

reaction | equation | compartment | EC | gene rule | PMID
rxn01973_c: N-Succinyl-LL-2,6-diaminoheptanedioate amidohydrolase | N-Succinyl-L-2,6-diaminopimelate + H2O ⇌ Succinate + LL-2,6-Diaminopimelate | cytosol | 3.5.1.18 | lacy:A4V08_35160 or cdc:CD196_0307 or pub:SAR11_0462 or cdc:CD196_1852 or plx:CW734_04390 or puf:UFO1_1051 or cdc:CD196_0152 or tli:Tlie_0019 or jeh:EJN90_09380 or bsj:UP17_02535 | -
rxn27789_c: DAPE | LL-2,6-Diaminopimelate ⇌ meso-2,6-Diaminopimelate | cytosol | 5.1.1.7 | cdc:CD196_2430 | -
rxn27788_c: DAP-decarboxylase | meso-2,6-Diaminopimelate + H+ → L-Lysine + CO2 | cytosol | 4.1.1.20 | cdc:CD196_1917 or caer:CSV91_01285 or cdc:CD196_1728 | -
rxn02011_c: Udp-N-Acetylmuramoyl-L-Alanyl-D-Glutamate:(L)-Meso-2,6-Diaminoheptanedioate Gamma-Ligase (Adp-Forming) | UDP-N-acetylmuramoyl-L-alanyl-D-glutamate + ATP + meso-2,6-Diaminopimelate → UDP-N-acetylmuramoyl-L-alanyl-D-gamma-glutamyl-meso-2-6-diaminopimelate + ADP + Phosphate + H+ | cytosol | 6.3.2.13 | cdc:CD196_2505 or smur:BWP33_05770 | -
rxn13914_c: UDP-N-acetylmuramoyl-L-alanyl-D-glutamyl-meso-2,6-diaminopimeloyl-D-alanyl-D-alanine synthetase | ATP + Ala-Ala + UDP-N-acetylmuramoyl-L-alanyl-D-gamma-glutamyl-meso-2-6-diaminopimelate ⇌ ADP + Phosphate + H+ + UDP-N-acetylmuramoyl-L-alanyl-D-glutamyl-6-carboxy-L-lysyl-D-alanyl- D-alanine | cytosol | 6.3.2.10, 6.3.2.15 | dsf:UWK_01734 or thu:AC731_011185 or cdc:CD196_2496 or halk:CUU95_12670 | -
rxn01972_c: N6-Acetyl-LL-2,6-diaminoheptanedioate amidohydrolase | N-acetyl-LL-2,6-diaminopimelate + H2O ⇌ LL-2,6-Diaminopimelate + Acetate | cytosol | 3.5.1.47 | mpz:Marpi_0578 or cdf:CD630_32210 | -
rxn27816_c: (S)-2,3,4,5-tetrahydropyridine-2,6-dicarboxylate:NAD(P)+ oxidoreductase | tetrahydrodipicolinate + NAD ⇌ Dihydrodipicolinate + NADH + H+ | cytosol | 1.3.1.26 | cdc:CD196_3040 or cdf:CD630_32290 | -
rxn27815_c: (S)-2,3,4,5-tetrahydropyridine-2,6-dicarboxylate:NAD(P)+ oxidoreductase | NADP + tetrahydrodipicolinate ⇌ NADPH + H+ + Dihydrodipicolinate | cytosol | 1.3.1.26 | cdc:CD196_3040 or cdf:CD630_32290 | -
rxn17384_c: 2-Aminoadipic Aminotransferase | L-2-Aminoadipate + 2-Oxoglutarate ⇌ 2-Oxoadipate + L-Glutamate | cytosol | 2.6.1.39 | mas:Mahau_2250 or cdc:CD196_2268 or roc:HF520_02675 or cck:Ccar_08480 or cdc:CD196_3478 or cdrk:B9W14_12950 or dgi:Desgi_0526 or aoe:Clos_1183 or dai:Desaci_2415 | -
rxn03087_c: N-Succinyl-L-2,6-Diaminoheptanedioate:2-Oxoglutarate Amino-Transferase | 2-Oxoglutarate + N-Succinyl-L-2,6-diaminopimelate ⇌ L-Glutamate + N-Succinyl-L-2-amino-6-oxopimelate | cytosol | 2.6.1.17 | cdc:CD196_1901 | -
rxn03031_c: Succinyl-Coa:2,3,4,5-Tetrahydropyridine-2,6-Dicarboxylate N-Succinyltransferase | H2O + Succinyl-CoA + tetrahydrodipicolinate ⇌ N-Succinyl-L-2-amino-6-oxopimelate + CoA | cytosol | 2.3.1.117 | cdc:CD196_3041 | -
rxn30391_c: Homocitrate Synthase | H2O + Acetyl-CoA + 2-Oxoglutarate → Homocitrate + CoA + H+ | cytosol | 2.3.3.14, 4.1.3.21 | cdc:CD196_0781 | -

Genes: lacy:A4V08_35160, cdc:CD196_0307, pub:SAR11_0462, cdc:CD196_1852, plx:CW734_04390, puf:UFO1_1051, cdc:CD196_0152, tli:Tlie_0019, jeh:EJN90_09380, bsj:UP17_02535, cdc:CD196_1917, caer:CSV91_01285, cdc:CD196_1728, cdc:CD196_3040, cdf:CD630_32290, cdc:CD196_2505, smur:BWP33_05770, mas:Mahau_2250, cdc:CD196_2268, roc:HF520_02675, cck:Ccar_08480, cdc:CD196_3478, cdrk:B9W14_12950, dgi:Desgi_0526, aoe:Clos_1183, dai:Desaci_2415, cdc:CD196_3041, cdc:CD196_0781, cdc:CD196_2430, dsf:UWK_01734, thu:AC731_011185, cdc:CD196_2496, halk:CUU95_12670, mpz:Marpi_0578, cdf:CD630_32210, cdc:CD196_1901